A KEGG organism pathway
Organism: Burkholderia mallei 2002734299 (Prokaryotes > Bacteria > Betaproteobacteria > Burkholderia)
Genes are placed on KEGG's reference pathway by orthology. The organism may not use every step.

Genes
  fliE (BM45_348): flagellar hook-basal body complex protein FliE [K02408]
  fliF (BM45_349): flagellar M-ring protein FliF [K02409]
  fliG (BM45_350): flagellar motor switch protein FliG [K02410]
  BM45_351: flagellar assembly FliH family protein [K02411]
  fliI (BM45_352): flagellar protein export ATPase FliI [K02412; EC 7.4.2.8]
  fliJ (BM45_353): flagellar export protein FliJ [K02413]
  BM45_354: flagellar hook-length control FliK family protein [K02414]
  BM45_94: flagellar basal body-associated FliL family protein [K02415]
  fliM (BM45_93): flagellar motor switch protein FliM [K02416]
  fliN (BM45_92): flagellar motor switch protein FliN [K02417]
  fliO (BM45_91): flagellar biosynthetic protein FliO [K02418]
  fliP (BM45_87): flagellar biosynthetic protein FliP [K02419]
  fliQ (BM45_86): flagellar biosynthetic protein FliQ [K02420]
  fliR (BM45_85): flagellar biosynthetic protein FliR [K02421]
  flhA (BM45_3057): flagellar biosynthesis protein FlhA [K02400]
  flhB (BM45_3055): flagellar biosynthetic protein FlhB [K02401]
  flgA (BM45_309): flagella basal body P-ring formation protein FlgA [K02386]
  flgB (BM45_307): flagellar basal-body rod protein FlgB [K02387]
  flgC (BM45_306): flagellar basal-body rod protein FlgC [K02388]
  BM45_305: hypothetical protein [K02389]
  BM45_304: flagellar hook-basal body family protein [K02390]
  flgF (BM45_303): flagellar basal-body rod protein FlgF [K02391]
  flgF (BM45_302): flagellar basal-body rod protein FlgF [K02392]
  BM45_301: flagellar L-ring family protein [K02393]
  BM45_300: flagellar P-ring family protein [K02394]
  flgJ (BM45_299): flagellar rod assembly protein/muramidase FlgJ [K02395]
  flgK (BM45_297): flagellar hook-associated protein FlgK [K02396]
  flgL (BM45_296): flagellar hook-associated protein 3 [K02397]
  BM45_3030: hypothetical protein [K02406]
  BM45_3237: flagellar hook-associated family protein [K02407]
  BM45_3029: flagellar hook-associated family protein [K02407]
  fliS (BM45_347): flagellar protein FliS [K02422]
  BM45_346: flagellar FliT family protein [K02423]
  BM45_3028: flagellar FliT family protein [K02423]
  motA (BM45_3040): flagellar motor stator protein MotA [K02556]
  BM45_3042: ompA family protein [K02557]
  flgM (BM45_310): flagellar biosynthesis anti-sigma factor FlgM [K02398]
  BM45_311: flgN family protein [K02399]
  BM45_1862: bacterial extracellular solute-binding s, 3 family protein [K02424]
  BM45_782: bacterial extracellular solute-binding s, 3 family protein [K02424]
  BM45_449: RNA polymerase sigma factor, sigma-70 family protein [K03086]
  rpoD (BM45_4198): RNA polymerase sigma factor RpoD [K03086]
  BM45_3038: flagellar transcriptional activator family protein [K02403]
  BM45_3039: flagellar transcriptional activator family protein [K02402]
  rpoN (BM45_2883): RNA polymerase sigma-54 factor [K03092]
  BM45_3060: RNA polymerase sigma factor, FliA/WhiG family protein [K02405]

This pathway is Flagellar assembly - Burkholderia mallei 2002734299.
KEGG pathway bmab02040
Class: Cellular Processes > Cell motility
